Pathway: Metabolic pathways - Paenibacillus albus (part 7 of 8)
KEGG pathway palb01100
Organism: Paenibacillus albus (Prokaryotes > Bacteria > Bacilli > Paenibacillus)
Genes are placed on KEGG's reference pathway by orthology. The organism may not use every step.

## Further reactions
* Cellobiose <=> D-Glucose. Cellobiose + H2O <=> 2 D-Glucose (R00306, EC 3.2.1.21). Catalysed by beta-glucosidase: bglX; beta-glucosidase: EJC50_28145.
* Cellulose <=> Cellodextrin. Cellulose + H2O <=> Cellulose + Cellodextrin (R11307, EC 3.2.1.4). Catalysed by endoglucanase: EJC50_20435.
* Cellodextrin <=> Cellobiose. Cellodextrin + (n-2) H2O <=> (n-2) D-Glucose + Cellobiose (R02887, EC 3.2.1.21). Catalysed by beta-glucosidase: bglX; beta-glucosidase: EJC50_28145.
* Cellodextrin <=> Cellobiose (R11308, EC 3.2.1.4). Catalysed by endoglucanase: EJC50_20435.
* beta-D-Glucoside <=> D-Glucose. beta-D-Glucoside + H2O <=> D-Glucose + ROH (R03527, EC 3.2.1.21). Catalysed by beta-glucosidase: bglX; beta-glucosidase: EJC50_28145.
* D-Glucuronolactone <=> D-Glucarate. D-Glucuronolactone + NAD+ + 2 H2O <=> D-Glucarate + NADH + H+ (R02957, EC 1.2.1.3). Catalysed by aldehyde dehydrogenase (NAD+): EJC50_17585.
* L-Xylulose <=> L-Xylulose 1-phosphate. ATP + L-Xylulose <=> ADP + L-Xylulose 1-phosphate (R01902, EC 2.7.1.5). Catalysed by rhamnulokinase: rhaB (EJC50_24490).
* L-Arabinose <=> L-Ribulose (R01761, EC 5.3.1.4). Catalysed by L-arabinose isomerase: EJC50_25030.
* O-Succinyl-L-homoserine <=> 2-Oxobutanoate. O-Succinyl-L-homoserine + H2O <=> 2-Oxobutanoate + Succinate + Ammonia (R00999, EC 2.5.1.48). Catalysed by cystathionine gamma-synthase: EJC50_11180.
* O-Succinyl-L-homoserine <=> L-Homocysteine. O-Succinyl-L-homoserine + Hydrogen sulfide <=> L-Homocysteine + Succinate (R01288, EC 2.5.1.48). Catalysed by cystathionine gamma-synthase: EJC50_11180.
* Indole-3-acetaldehyde <=> Indole-3-acetate. Indole-3-acetaldehyde + NAD+ + H2O <=> Indole-3-acetate + NADH + H+ (R02678, EC 1.2.1.3). Catalysed by aldehyde dehydrogenase (NAD+): EJC50_17585.
* (Indol-3-yl)acetamide <=> Indole-3-acetate. (Indol-3-yl)acetamide + H2O <=> Indole-3-acetate + Ammonia (R03096, EC 3.5.1.4). Catalysed by amidase: EJC50_00050, EJC50_17970.
* L-Formylkynurenine <=> Formylanthranilate. L-Formylkynurenine + H2O <=> Formylanthranilate + L-Alanine (R03936, EC 3.7.1.3). Catalysed by kynureninase: kynU.
* Formylanthranilate <=> Anthranilate. Formylanthranilate + H2O <=> Formate + Anthranilate (R00988, EC 3.5.1.9). Catalysed by arylformamidase: kynB.
* Anthranilate <=> L-Kynurenine. L-Kynurenine + H2O <=> Anthranilate + L-Alanine (R00987, EC 3.7.1.3). Catalysed by kynureninase: kynU.
* 3-Hydroxyanthranilate <=> Cinnavalininate. 2 3-Hydroxyanthranilate + 4 Oxygen <=> Cinnavalininate + 2 Superoxide + 2 Hydrogen peroxide + 2 H+ (R02670, EC 1.11.1.6). Catalysed by catalase: EJC50_02825, EJC50_19120.
* Nicotinate D-ribonucleotide <=> Nicotinate. Nicotinate D-ribonucleotide + Diphosphate + ADP + Orthophosphate <=> Nicotinate + 5-Phospho-alpha-D-ribose 1-diphosphate + ATP + H2O + H+ (R01724, EC 6.3.4.21). Catalysed by nicotinate phosphoribosyltransferase: EJC50_07960.
* Nicotinate D-ribonucleotide <=> Nicotinate D-ribonucleoside. Nicotinate D-ribonucleotide + H2O <=> Nicotinate D-ribonucleoside + Orthophosphate (R03346, EC 3.1.3.5). Catalysed by 5'-nucleotidase: EJC50_29920; 2',3'-cyclic-nucleotide 2'-phosphodiesterase / 3'-nucleotidase / 5'-nucleotidase: EJC50_11055.
* Nicotinate D-ribonucleoside <=> Nicotinate. Nicotinate D-ribonucleoside + Orthophosphate <=> Nicotinate + alpha-D-Ribose 1-phosphate + H+ (R02295, EC 2.4.2.1). Catalysed by purine-nucleoside phosphorylase: EJC50_14100.
* NAD+ <=> NADP+. ATP + NAD+ <=> ADP + NADP+ (R00104, EC 2.7.1.23). Catalysed by NAD+ kinase: EJC50_27460.
* dGDP <=> dGTP. dGTP + Pyruvate <=> dGDP + Phosphoenolpyruvate (R01858, EC 2.7.1.40). Catalysed by pyruvate kinase: pyk.
* dGDP <=> dGMP. ATP + dGMP <=> ADP + dGDP (R02090, EC 2.7.4.8). Catalysed by guanylate kinase: EJC50_06645, EJC50_22145.
* dCDP <=> dCMP. ATP + dCMP <=> ADP + dCDP (R01665, EC 2.7.4.25). Catalysed by CMP/dCMP kinase: EJC50_14310.
* Links Enzyme N6-(lipoyl)lysine + 4-Methyl-2-oxopentanoate and [Dihydrolipoyllysine-residue (2-methylpropanoyl)transferase] S-(3-methylbutanoyl)dihydrolipoyllysine. 4-Methyl-2-oxopentanoate + Enzyme N6-(lipoyl)lysine <=> [Dihydrolipoyllysine-residue (2-methylpropanoyl)transferase] S-(3-methylbutanoyl)dihydrolipoyllysine + CO2 (R01702, EC 1.2.4.4). Catalysed by 2-oxoisovalerate dehydrogenase E1 component subunit alpha: EJC50_14025; 2-oxoisovalerate dehydrogenase E1 component subunit beta: EJC50_14030.
* 1,4-beta-D-Mannan <=> D-Mannose. 1,4-beta-D-Mannan + (n-1) H2O <=> n D-Mannose (R01332, EC 3.2.1.78). Catalysed by mannan endo-1,4-beta-mannosidase: EJC50_04600, EJC50_20450.
* GDP-mannose <=> GDP-L-gulose (R07672, EC 5.1.3.18). Catalysed by GDP-D-mannose 3', 5'-epimerase: EJC50_01565.
* GDP-L-gulose <=> GDP-L-galactose (R07673, EC 5.1.3.-). Catalysed by GDP-D-mannose 3', 5'-epimerase: EJC50_01565.
* L-Alanine <=> Pyruvate. L-Alanine + NAD+ + H2O <=> Pyruvate + Ammonia + NADH + H+ (R00396, EC 1.4.1.1). Catalysed by alanine dehydrogenase: ald (EJC50_00570), ald (EJC50_14080).
* L-Alanine <=> D-Alanine (R00401, EC 5.1.1.1). Catalysed by alanine racemase: alr (EJC50_28705).
* 2,3-Dihydroxytoluene <=> 2-Hydroxy-6-keto-2,4-heptadienoate. 2,3-Dihydroxytoluene + Oxygen <=> 2-Hydroxy-6-keto-2,4-heptadienoate (R04089, EC 1.13.11.2). Catalysed by catechol 2,3-dioxygenase: EJC50_00295.
* Formate <=> Oxalate. Oxalate <=> Formate + CO2 (R00522, EC 4.1.1.2). Catalysed by oxalate decarboxylase: EJC50_25700.
* N(omega)-Hydroxyarginine <=> Nitric oxide. 2 N(omega)-Hydroxyarginine + Reduced flavodoxin + 2 Oxygen <=> 2 L-Citrulline + 2 Nitric oxide + Oxidized flavodoxin + 2 H2O (R11713, EC 1.14.14.47). Catalysed by nitric-oxide synthase, bacterial: EJC50_02535.
* 4-Guanidinobutanamide <=> 4-Guanidinobutanoate. 4-Guanidinobutanamide + H2O <=> 4-Guanidinobutanoate + Ammonia (R03180, EC 3.5.1.4). Catalysed by amidase: EJC50_00050, EJC50_17970.
* L-Arginine <=> N(omega)-Hydroxyarginine. 2 L-Arginine + 2 Reduced flavodoxin + 2 Oxygen <=> 2 N(omega)-Hydroxyarginine + 2 Oxidized flavodoxin + 2 H2O (R11712, EC 1.14.14.47). Catalysed by nitric-oxide synthase, bacterial: EJC50_02535.
* L-Citrulline <=> L-Arginine. 2 L-Arginine + 3 Reduced flavodoxin + 4 Oxygen <=> 2 L-Citrulline + 2 Nitric oxide + 3 Oxidized flavodoxin + 4 H2O (R11711, EC 1.14.14.47). Catalysed by nitric-oxide synthase, bacterial: EJC50_02535.
* Indole <=> L-Tryptophan. L-Serine + Indole <=> L-Tryptophan + H2O (R00674, EC 4.2.1.20). Catalysed by tryptophan synthase alpha chain: EJC50_14485; tryptophan synthase beta chain: trpB.
* D-Gluconic acid <=> 6-Phospho-D-gluconate. ATP + D-Gluconic acid <=> ADP + 6-Phospho-D-gluconate (R01737, EC 2.7.1.12). Catalysed by gluconokinase: gntK (EJC50_15805), gntK (EJC50_26790).
* 2-Dehydro-3-deoxy-D-gluconate <=> (4S)-4,6-Dihydroxy-2,5-dioxohexanoate. 2-Dehydro-3-deoxy-D-gluconate + NAD+ <=> (4S)-4,6-Dihydroxy-2,5-dioxohexanoate + NADH + H+ (R01542, EC 1.1.1.127). Catalysed by 2-dehydro-3-deoxy-D-gluconate 5-dehydrogenase: kduD (EJC50_28150).
* O-Phospho-L-serine <=> L-Cysteine. O-Phospho-L-serine + Hydrogen sulfide <=> L-Cysteine + Orthophosphate (R07274, EC 2.5.1.47). Catalysed by cysteine synthase: cysK.
* Thiamine <=> 5-(2-Hydroxyethyl)-4-methylthiazole + 4-Amino-5-hydroxymethyl-2-methylpyrimidine. Thiamine + H2O <=> 4-Amino-5-hydroxymethyl-2-methylpyrimidine + 5-(2-Hydroxyethyl)-4-methylthiazole + H+ (R02133, EC 3.5.99.2). Catalysed by thiaminase (transcriptional activator TenA): tenA (EJC50_16700).
* N-Formyl-4-amino-5-aminomethyl-2-methylpyrimidine <=> 4-Amino-5-aminomethyl-2-methylpyrimidine. N-Formyl-4-amino-5-aminomethyl-2-methylpyrimidine + H2O <=> 4-Amino-5-aminomethyl-2-methylpyrimidine + Formate (R11313, EC 3.5.1.-). Catalysed by formylaminopyrimidine deformylase: EJC50_25240.
* 4-Amino-5-aminomethyl-2-methylpyrimidine <=> 4-Amino-5-hydroxymethyl-2-methylpyrimidine. 4-Amino-5-aminomethyl-2-methylpyrimidine + H2O <=> 4-Amino-5-hydroxymethyl-2-methylpyrimidine + Ammonia (R09993, EC 3.5.99.2). Catalysed by thiaminase (transcriptional activator TenA): tenA.
* Tryptamine <=> Indole-3-acetaldehyde. Tryptamine + H2O + Oxygen <=> Indole-3-acetaldehyde + Ammonia + Hydrogen peroxide (R02173, EC 1.4.3.4). Catalysed by monoamine oxidase: EJC50_24905.
* Thymine <=> Thymidine. Thymidine + Orthophosphate <=> Thymine + 2-Deoxy-D-ribose 1-phosphate (R01570, EC 2.4.2.2). Catalysed by pyrimidine-nucleoside phosphorylase: EJC50_14110; purine/pyrimidine-nucleoside phosphorylase: EJC50_27320.
* Thymidine <=> dTMP. ATP + Thymidine <=> ADP + dTMP (R01567, EC 2.7.1.21). Catalysed by thymidine kinase: EJC50_18720.
* dTTP <=> dTMP. dTTP + H2O <=> dTMP + Diphosphate (R11323, EC 3.6.1.-). Catalysed by nucleoside triphosphate pyrophosphatase: maf.
* Thymidine <=> dTMP. dTMP + H2O <=> Thymidine + Orthophosphate (R01569, EC 3.1.3.5, 3.1.3.89, 3.1.3.-). Catalysed by 5'-nucleotidase: EJC50_29920; 2',3'-cyclic-nucleotide 2'-phosphodiesterase / 3'-nucleotidase / 5'-nucleotidase: EJC50_11055; 5'-deoxynucleotidase: EJC50_25685; pyrimidine 5'-nucleotidase: EJC50_27580.
* 3-Hydroxypimeloyl-CoA <=> 3-Oxopimeloyl-CoA. 3-Hydroxypimeloyl-CoA + NAD+ <=> 3-Oxopimeloyl-CoA + NADH + H+ (R05305, EC 1.1.1.35). Catalysed by 3-hydroxyacyl-CoA dehydrogenase: EJC50_07060.
* 3-Oxopimeloyl-CoA <=> Glutaryl-CoA. 3-Oxopimeloyl-CoA + CoA <=> Glutaryl-CoA + Acetyl-CoA (R05586, EC 2.3.1.16). Catalysed by acetyl-CoA acyltransferase: EJC50_07065.
* Biotin <=> Biotinyl-5'-AMP. ATP + Biotin <=> Diphosphate + Biotinyl-5'-AMP (R01074, EC 6.3.4.15). Catalysed by BirA family transcriptional regulator, biotin operon repressor / biotin---[acetyl-CoA-carboxylase] ligase: EJC50_14595.
* Biotinyl-5'-AMP <=> Holo-[carboxylase]. Biotinyl-5'-AMP + Apo-[carboxylase] <=> AMP + Holo-[carboxylase] (R05145, EC 6.3.4.15). Catalysed by BirA family transcriptional regulator, biotin operon repressor / biotin---[acetyl-CoA-carboxylase] ligase: EJC50_14595.
* Allantoate <=> (S)-Ureidoglycine. Allantoate + H2O <=> (S)-Ureidoglycine + Ammonia + CO2 (R02423, EC 3.5.3.9). Catalysed by allantoate deiminase: EJC50_19190.
* Urea <=> Urea-1-carboxylate. ATP + Urea + HCO3- <=> ADP + Orthophosphate + Urea-1-carboxylate (R00774, EC 6.3.4.6). Catalysed by urea/guanidine carboxylase: uca (EJC50_20940).
* Urea-1-carboxylate <=> CO2. Urea-1-carboxylate + H2O <=> 2 CO2 + 2 Ammonia (R00005, EC 3.5.1.54). Catalysed by allophanate hydrolase: atzF (EJC50_20935).
* Urea <=> HCO3-. Urea + 2 H2O <=> HCO3- + 2 Ammonia (R13420, EC 3.5.1.5). Catalysed by urease subunit alpha: ureC (EJC50_11925); urease subunit beta: EJC50_11920; urease subunit gamma: EJC50_11915.
* HCO3- <=> CO2. HCO3- + H+ <=> CO2 + H2O (R10092, EC 4.2.1.1). Catalysed by carbonic anhydrase: EJC50_21675.
* Starch <=> Dextrin. Starch <=> Dextrin + Maltose (R02112, EC 3.2.1.133). Catalysed by cyclomaltodextrinase / maltogenic alpha-amylase / neopullulanase: EJC50_25100.
* Cyclomaltodextrin <=> Maltodextrin. Cyclomaltodextrin + H2O <=> Maltodextrin (R03122, EC 3.2.1.54). Catalysed by cyclomaltodextrinase / maltogenic alpha-amylase / neopullulanase: EJC50_25100.
* Maltodextrin <=> Maltose. Maltodextrin + H2O <=> Maltose (R11262, EC 3.2.1.133). Catalysed by cyclomaltodextrinase / maltogenic alpha-amylase / neopullulanase: EJC50_25100.
* Maltose <=> D-Glucose. Maltose + H2O <=> 2 D-Glucose (R00028, EC 3.2.1.20). Catalysed by alpha-glucosidase: EJC50_18120.
* S-Adenosyl-L-homocysteine <=> S-Inosyl-L-homocysteine. S-Adenosyl-L-homocysteine + H2O <=> S-Inosyl-L-homocysteine + Ammonia (R00193, EC 3.5.4.28). Catalysed by 5-methylthioadenosine/S-adenosylhomocysteine deaminase: EJC50_14630, EJC50_23545.
* Tetrahydrobiopterin <=> 4a-Hydroxytetrahydrobiopterin. L-Phenylalanine + Tetrahydrobiopterin + Oxygen <=> L-Tyrosine + 4a-Hydroxytetrahydrobiopterin (R07211, EC 1.14.16.1). Catalysed by phenylalanine-4-hydroxylase: EJC50_17050.
* 4a-Hydroxytetrahydrobiopterin <=> Dihydrobiopterin. 4a-Hydroxytetrahydrobiopterin <=> Dihydrobiopterin + H2O (R04734, EC 4.2.1.96). Catalysed by 4a-hydroxytetrahydrobiopterin dehydratase: EJC50_04240.
* Tetrahydrobiopterin <=> 7,8-Dihydrobiopterin. Tetrahydrobiopterin + NADP+ <=> 7,8-Dihydrobiopterin + NADPH + H+ (R11765, EC 1.5.1.3). Catalysed by dihydrofolate reductase: EJC50_21385.
* Naringenin 7-O-beta-D-glucoside <=> Naringin. Naringin + H2O <=> Naringenin 7-O-beta-D-glucoside + beta-L-Rhamnose (R13064, EC 3.2.1.40). Catalysed by alpha-L-rhamnosidase: EJC50_00110, EJC50_06515.
* Naringenin <=> Naringenin 7-O-beta-D-glucoside. Naringenin 7-O-beta-D-glucoside + H2O <=> Naringenin + beta-D-Glucose (R13081, EC 3.2.1.21). Catalysed by beta-glucosidase: bglX; beta-glucosidase: EJC50_28145.
* Tyramine <=> 4-Hydroxyphenylacetaldehyde. Tyramine + H2O + Oxygen <=> 4-Hydroxyphenylacetaldehyde + Ammonia + Hydrogen peroxide (R02382, EC 1.4.3.21, 1.4.3.4). Catalysed by monoamine oxidase: EJC50_24905; primary-amine oxidase: EJC50_22495.
* 1,3-Diaminopropane <=> 3-Aminopropanal. 1,3-Diaminopropane + Oxygen + H2O <=> 3-Aminopropanal + Ammonia + Hydrogen peroxide (R03139, EC 1.4.3.21). Catalysed by primary-amine oxidase: EJC50_22495.
* (S)-4-Hydroxymandelonitrile <=> Dhurrin. Dhurrin + H2O <=> (S)-4-Hydroxymandelonitrile + beta-D-Glucose (R10035, EC 3.2.1.21). Catalysed by beta-glucosidase: bglX; beta-glucosidase: EJC50_28145.
* Galactosylceramide <=> Sulfatide. Sulfatide + H2O <=> Galactosylceramide + Sulfate (R04856, EC 3.1.6.1). Catalysed by arylsulfatase: EJC50_09000.
* Reduced FMN <=> FMN. Reduced FMN + NADP+ <=> FMN + NADPH + H+ (R05706, EC 1.5.1.38). Catalysed by FMN reductase: ssuE.
* Reduced FMN <=> Prenylated FMNH2. Dimethylallyl phosphate + Reduced FMN <=> Prenylated FMNH2 + Orthophosphate (R11225, EC 2.5.1.129). Catalysed by flavin prenyltransferase: EJC50_14420.
* Formaldehyde <=> Formate. Formaldehyde + NAD+ + H2O <=> Formate + NADH + H+ (R00604, EC 1.2.1.46). Catalysed by glutathione-independent formaldehyde dehydrogenase: fdhA (EJC50_22830).
* (GalNAc)2 (GlcA)1 (S)2 <=> DWA-2. G12336 + H2O <=> DWA-2 + N-Acetylgalactosamine 4-sulfate (R07825, EC 3.2.1.35). Catalysed by hyaluronoglucosaminidase: EJC50_28950.
* Molybdoenzyme molybdenum cofactor <=> Guanylyl molybdenum cofactor. Molybdoenzyme molybdenum cofactor + GTP <=> Guanylyl molybdenum cofactor + Diphosphate (R11581, EC 2.7.7.77). Catalysed by molybdenum cofactor guanylyltransferase: EJC50_02345.
* Molybdoenzyme molybdenum cofactor <=> Cytidylyl molybdenum cofactor. Molybdoenzyme molybdenum cofactor + CTP <=> Cytidylyl molybdenum cofactor + Diphosphate (R11582, EC 2.7.7.76). Catalysed by molybdenum cofactor cytidylyltransferase: EJC50_19225.
* Dopamine <=> 3,4-Dihydroxyphenylacetaldehyde. Dopamine + H2O + Oxygen <=> 3,4-Dihydroxyphenylacetaldehyde + Ammonia + Hydrogen peroxide (R04300, EC 1.4.3.21, 1.4.3.4). Catalysed by monoamine oxidase: EJC50_24905; primary-amine oxidase: EJC50_22495.
* 3-Methoxytyramine <=> 3-Methoxy-4-hydroxyphenylacetaldehyde. 3-Methoxytyramine + H2O + Oxygen <=> 3-Methoxy-4-hydroxyphenylacetaldehyde + Hydrogen peroxide + Ammonia (R04890, EC 1.4.3.4). Catalysed by monoamine oxidase: EJC50_24905.
* 5-Oxoproline <=> L-Glutamate. ATP + 5-Oxoproline + 2 H2O <=> ADP + Orthophosphate + L-Glutamate (R00251, EC 3.5.2.9). Catalysed by 5-oxoprolinase (ATP-hydrolysing) subunit A: EJC50_26600.
* Propanoate <=> Propanoyl-CoA. ATP + Propanoate + CoA <=> AMP + Diphosphate + Propanoyl-CoA (R00925, EC 6.2.1.1). Catalysed by acetyl-CoA synthetase: EJC50_17030, acsA.
* Propanoate <=> Propanoyl phosphate. ATP + Propanoate <=> ADP + Propanoyl phosphate (R01353, EC 2.7.2.1). Catalysed by acetate kinase: EJC50_14700.
* D-Tagatose 6-phosphate <=> D-Tagatose 1,6-bisphosphate. D-Tagatose 6-phosphate + ATP <=> D-Tagatose 1,6-bisphosphate + ADP (R03236, EC 2.7.1.11, 2.7.1.144). Catalysed by 6-phosphofructokinase 1: pfkA; tagatose 6-phosphate kinase: EJC50_27615.
* D-Tagatose 1,6-bisphosphate <=> D-Glyceraldehyde 3-phosphate. D-Tagatose 1,6-bisphosphate <=> Glycerone phosphate + D-Glyceraldehyde 3-phosphate (R01069, EC 4.1.2.40). Catalysed by tagatose 1,6-diphosphate aldolase GatY/KbaY: EJC50_27740.
* D-Tagatose 6-phosphate <=> D-Tagatose 1,6-bisphosphate. CTP + D-Tagatose 6-phosphate <=> CDP + D-Tagatose 1,6-bisphosphate (R03237, EC 2.7.1.11). Catalysed by 6-phosphofructokinase 1: pfkA.
* D-Tagatose 6-phosphate <=> D-Tagatose 1,6-bisphosphate. UTP + D-Tagatose 6-phosphate <=> UDP + D-Tagatose 1,6-bisphosphate (R03238, EC 2.7.1.11). Catalysed by 6-phosphofructokinase 1: pfkA.
* D-Tagatose 6-phosphate <=> D-Tagatose 1,6-bisphosphate. ITP + D-Tagatose 6-phosphate <=> IDP + D-Tagatose 1,6-bisphosphate (R03239, EC 2.7.1.11). Catalysed by 6-phosphofructokinase 1: pfkA.
* myo-Inositol 4-phosphate <=> myo-Inositol. myo-Inositol 4-phosphate + H2O <=> myo-Inositol + Orthophosphate (R01186, EC 3.1.3.25). Catalysed by myo-inositol-1(or 4)-monophosphatase: EJC50_07325, EJC50_15900.
* 4-Aminobutyraldehyde <=> 4-Aminobutanoate. 4-Aminobutyraldehyde + NADP+ + H2O <=> 4-Aminobutanoate + NADPH + H+ (R01986, EC 1.2.1.3). Catalysed by aldehyde dehydrogenase (NAD+): EJC50_17585.
* 4-Aminobutyraldehyde <=> 4-Aminobutanoate. 4-Aminobutyraldehyde + NAD+ + H2O <=> 4-Aminobutanoate + NADH + H+ (R02549, EC 1.2.1.3). Catalysed by aldehyde dehydrogenase (NAD+): EJC50_17585.
* N-Methylputrescine <=> 1-Methylpyrrolinium. N-Methylputrescine + Oxygen + H+ <=> 1-Methylpyrrolinium + Hydrogen peroxide + Ammonia (R04027, EC 1.4.3.21). Catalysed by primary-amine oxidase: EJC50_22495.
* Putrescine <=> N-Acetylputrescine. Acetyl-CoA + Putrescine <=> CoA + N-Acetylputrescine (R01154, EC 2.3.1.57). Catalysed by diamine N-acetyltransferase: EJC50_17465.
* 5-Hydroxy-N-formylkynurenine <=> 5-Hydroxykynurenine. 5-Hydroxy-N-formylkynurenine + H2O <=> 5-Hydroxykynurenine + Formate (R04911, EC 3.5.1.9). Catalysed by arylformamidase: kynB.
* L-Noradrenaline <=> 3,4-Dihydroxymandelaldehyde. L-Noradrenaline + H2O + Oxygen <=> 3,4-Dihydroxymandelaldehyde + Ammonia + Hydrogen peroxide (R02532, EC 1.4.3.4). Catalysed by monoamine oxidase: EJC50_24905.
* 3,4-Dihydroxymandelaldehyde <=> L-Adrenaline. L-Adrenaline + H2O + Oxygen <=> 3,4-Dihydroxymandelaldehyde + Methylamine + Hydrogen peroxide (R02919, EC 1.4.3.4). Catalysed by monoamine oxidase: EJC50_24905.
* L-Metanephrine <=> 3-Methoxy-4-hydroxyphenylglycolaldehyde. L-Metanephrine + H2O + Oxygen <=> 3-Methoxy-4-hydroxyphenylglycolaldehyde + Hydrogen peroxide + Methylamine (R04894, EC 1.4.3.4). Catalysed by monoamine oxidase: EJC50_24905.
* L-Normetanephrine <=> 3-Methoxy-4-hydroxyphenylglycolaldehyde. L-Normetanephrine + H2O + Oxygen <=> 3-Methoxy-4-hydroxyphenylglycolaldehyde + Ammonia + Hydrogen peroxide (R04893, EC 1.4.3.4). Catalysed by monoamine oxidase: EJC50_24905.
* Creatinine <=> Creatine. Creatinine + H2O <=> Creatine (R01884, EC 3.5.2.10). Catalysed by creatinine amidohydrolase: EJC50_00040, EJC50_27635.
* Creatinine <=> N-Methylhydantoin. Creatinine + H2O <=> N-Methylhydantoin + Ammonia (R02922, EC 3.5.4.21). Catalysed by cytosine/creatinine deaminase: EJC50_00020.
* L-Glutamate 5-semialdehyde <=> L-Glutamate. L-Glutamate 5-semialdehyde + NAD+ + H2O <=> L-Glutamate + NADH + H+ (R00245, EC 1.2.1.88). Catalysed by 1-pyrroline-5-carboxylate dehydrogenase: pruA.
* 3'-Phosphoadenylyl sulfate <=> Adenylyl sulfate. 3'-Phosphoadenylyl sulfate + H2O <=> Adenylyl sulfate + Orthophosphate (R00508, EC 3.1.3.7). Catalysed by bifunctional oligoribonuclease and PAP phosphatase NrnA: EJC50_15385.
* D-Galactose <=> D-Tagatose (R13545, EC 5.3.1.4). Catalysed by L-arabinose isomerase: EJC50_25030.
* Arabinan <=> L-Arabinose. Arabinan + H2O <=> Arabinan + L-Arabinose (R01762, EC 3.2.1.55). Catalysed by alpha-L-arabinofuranosidase: EJC50_06840, EJC50_29840.
* Lactose <=> alpha-D-Glucose + D-Galactose. Lactose + H2O <=> alpha-D-Glucose + D-Galactose (R01678, EC 3.2.1.23). Catalysed by beta-galactosidase: EJC50_09620, EJC50_17955.
* Raffinose <=> Sucrose. Raffinose + H2O <=> D-Galactose + Sucrose (R01103, EC 3.2.1.22). Catalysed by alpha-galactosidase: EJC50_00465, EJC50_23645; alpha-galactosidase: EJC50_10230, EJC50_16450, EJC50_18665, EJC50_19385, EJC50_23705, EJC50_26835, EJC50_28165.
* Raffinose <=> Melibiose. Raffinose + H2O <=> Melibiose + D-Fructose (R02410, EC 3.2.1.26). Catalysed by beta-fructofuranosidase: EJC50_09935, EJC50_18675, EJC50_27150.
* Melibiose <=> D-Glucose. Melibiose + H2O <=> D-Galactose + D-Glucose (R01101, EC 3.2.1.22). Catalysed by alpha-galactosidase: EJC50_00465, EJC50_23645; alpha-galactosidase: EJC50_10230, EJC50_16450, EJC50_18665, EJC50_19385, EJC50_23705, EJC50_26835, EJC50_28165.
* Stachyose <=> D-Gal alpha 1->6D-Gal alpha 1->6D-Glucose. Stachyose + H2O <=> D-Gal alpha 1->6D-Gal alpha 1->6D-Glucose + D-Fructose (R03635, EC 3.2.1.26). Catalysed by beta-fructofuranosidase: EJC50_09935, EJC50_18675, EJC50_27150.
* D-Gal alpha 1->6D-Gal alpha 1->6D-Glucose <=> D-Galactose. D-Gal alpha 1->6D-Gal alpha 1->6D-Glucose + H2O <=> D-Galactose + Melibiose (R05549, EC 3.2.1.22). Catalysed by alpha-galactosidase: EJC50_00465, EJC50_23645; alpha-galactosidase: EJC50_10230, EJC50_16450, EJC50_18665, EJC50_19385, EJC50_23705, EJC50_26835, EJC50_28165.
* Raffinose <=> Stachyose. Stachyose + H2O <=> Raffinose + D-Galactose (R03634, EC 3.2.1.22). Catalysed by alpha-galactosidase: EJC50_00465, EJC50_23645; alpha-galactosidase: EJC50_10230, EJC50_16450, EJC50_18665, EJC50_19385, EJC50_23705, EJC50_26835, EJC50_28165.
* sn-Glycerol 3-phosphate <=> Glycerone phosphate. sn-Glycerol 3-phosphate + NAD+ <=> Glycerone phosphate + NADH + H+ (R00842, EC 1.1.1.94). Catalysed by glycerol-3-phosphate dehydrogenase (NAD(P)+): EJC50_14350.
* sn-Glycerol 3-phosphate <=> Glycerone phosphate. sn-Glycerol 3-phosphate + NADP+ <=> Glycerone phosphate + NADPH + H+ (R00844, EC 1.1.1.94). Catalysed by glycerol-3-phosphate dehydrogenase (NAD(P)+): EJC50_14350.
* sn-Glycerol 3-phosphate <=> Glycerol. ATP + Glycerol <=> ADP + sn-Glycerol 3-phosphate (R00847, EC 2.7.1.30). Catalysed by glycerol kinase: glpK (EJC50_06835), glpK (EJC50_12165).
* sn-Glycerol 3-phosphate <=> Glycerone phosphate. sn-Glycerol 3-phosphate + FAD <=> Glycerone phosphate + FADH2 (R00848, EC 1.1.5.3). Catalysed by glycerol-3-phosphate dehydrogenase: EJC50_06830, EJC50_12170.
* sn-Glycerol 3-phosphate <=> 1-Acyl-sn-glycerol 3-phosphate. Acyl phosphate + sn-Glycerol 3-phosphate <=> 1-Acyl-sn-glycerol 3-phosphate + Orthophosphate (R12241, EC 2.3.1.275). Catalysed by acyl phosphate:glycerol-3-phosphate acyltransferase: EJC50_05555, plsY (EJC50_14345).
* 1,2-Diacyl-sn-glycerol <=> Phosphatidate. ATP + 1,2-Diacyl-sn-glycerol <=> ADP + Phosphatidate (R02240, EC 2.7.1.107). Catalysed by diacylglycerol kinase (ATP): EJC50_07560.
* 1,2-Diacyl-sn-glycerol <=> 3-D-Glucosyl-1,2-diacylglycerol. UDP-glucose + 1,2-Diacyl-sn-glycerol <=> UDP + 3-D-Glucosyl-1,2-diacylglycerol (R02689, EC 2.4.1.315, 2.4.1.336). Catalysed by processive 1,2-diacylglycerol beta-glucosyltransferase: EJC50_10295, EJC50_16975, EJC50_20880; 1,2-diacylglycerol 3-beta-glucosyltransferase: EJC50_24050.
* 3-D-Glucosyl-1,2-diacylglycerol <=> Diglucosyldiacylglycerol. 3-D-Glucosyl-1,2-diacylglycerol + UDP-glucose <=> Diglucosyldiacylglycerol + UDP (R04377, EC 2.4.1.315). Catalysed by processive 1,2-diacylglycerol beta-glucosyltransferase: EJC50_10295, EJC50_16975, EJC50_20880.
* Diglucosyldiacylglycerol <=> Glycerophosphoglycoglycerolipid. Phosphatidylglycerol + Diglucosyldiacylglycerol <=> 1,2-Diacyl-sn-glycerol + Glycerophosphoglycoglycerolipid (R05081, EC 2.7.8.20). Catalysed by lipoteichoic acid synthase: EJC50_23615.
* 1,2-Diacyl-sn-glycerol <=> 1,2-Diacyl-3-alpha-D-glucosyl-sn-glycerol. UDP-glucose + 1,2-Diacyl-sn-glycerol <=> UDP + 1,2-Diacyl-3-alpha-D-glucosyl-sn-glycerol (R10850, EC 2.4.1.337). Catalysed by 1,2-diacylglycerol 3-alpha-glucosyltransferase: EJC50_16615.
* alpha-Kojibiosyldiacylglycerol <=> Glycerophosphoglycoglycerolipid. Phosphatidylglycerol + alpha-Kojibiosyldiacylglycerol <=> 1,2-Diacyl-sn-glycerol + Glycerophosphoglycoglycerolipid (R10849, EC 2.7.8.20). Catalysed by lipoteichoic acid synthase: EJC50_23615.
* N-Acetyl-D-glucosamine 6-phosphate <=> D-Glucosamine 6-phosphate. N-Acetyl-D-glucosamine 6-phosphate + H2O <=> D-Glucosamine 6-phosphate + Acetate (R02059, EC 3.5.1.25). Catalysed by N-acetylglucosamine-6-phosphate deacetylase: nagA (EJC50_11695), nagA (EJC50_25065), EJC50_27545, nagA (EJC50_27630).
* 3-(Methylthio)propanoate <=> 1,2-Dihydroxy-5-(methylthio)pent-1-en-3-one. 1,2-Dihydroxy-5-(methylthio)pent-1-en-3-one + Oxygen <=> 3-(Methylthio)propanoate + Formate + CO (R07363, EC 1.13.11.53). Catalysed by 1,2-dihydroxy-3-keto-5-methylthiopentene dioxygenase: EJC50_21535.
* Lactosylceramide <=> Globotriaosylceramide. H2O + Globotriaosylceramide <=> D-Galactose + Lactosylceramide (R05961, EC 3.2.1.22). Catalysed by alpha-galactosidase: EJC50_00465, EJC50_23645; alpha-galactosidase: EJC50_10230, EJC50_16450, EJC50_18665, EJC50_19385, EJC50_23705, EJC50_26835, EJC50_28165.
* Globotriaosylceramide <=> Globoside. H2O + Globoside <=> N-Acetyl-D-galactosamine + Globotriaosylceramide (R05963, EC 3.2.1.52). Catalysed by hexosaminidase: EJC50_27665.
* GM3 <=> GM2. GM2 + H2O <=> GM3 + N-Acetyl-D-galactosamine (R06004, EC 3.2.1.52). Catalysed by hexosaminidase: EJC50_27665.
* 5-Dehydro-4-deoxy-D-glucuronate <=> (4S)-4,6-Dihydroxy-2,5-dioxohexanoate (R04383, EC 5.3.1.17). Catalysed by 4-deoxy-L-threo-5-hexosulose-uronate ketol-isomerase: EJC50_28155.
* 4-Deoxy-L-threo-hex-4-enopyranuronate <=> 5-Dehydro-4-deoxy-D-glucuronate (R13196, EC 4.2.99.25). Catalysed by unsaturated pyranuronate lyase: EJC50_00180.
* CDP-diacylglycerol <=> Phosphatidylglycerophosphate. CDP-diacylglycerol + sn-Glycerol 3-phosphate <=> CMP + Phosphatidylglycerophosphate (R01801, EC 2.7.8.5). Catalysed by CDP-diacylglycerol---glycerol-3-phosphate 3-phosphatidyltransferase: pgsA (EJC50_15515).
* Phosphatidylglycerophosphate <=> Phosphatidylglycerol. Phosphatidylglycerophosphate + H2O <=> Phosphatidylglycerol + Orthophosphate (R02029, EC 3.1.3.27). Catalysed by phosphatidylglycerophosphatase: EJC50_12475.
* CDP-diacylglycerol + Phosphatidylglycerol <=> Cardiolipin. Phosphatidylglycerol + CDP-diacylglycerol <=> Cardiolipin + CMP (R02030, EC 2.7.8.41). Catalysed by cardiolipin synthase (CMP-forming): EJC50_01835.
* Cardiolipin <=> Phosphatidylglycerol. 2 Phosphatidylglycerol <=> Cardiolipin + Glycerol (R07390, EC 2.7.8.-). Catalysed by cardiolipin synthase A/B: EJC50_07700, cls (EJC50_10375), EJC50_17695, cls (EJC50_24440).
* D-Glucose 6-phosphate <=> D-Glucose. ATP + D-Glucose <=> ADP + D-Glucose 6-phosphate (R00299, EC 2.7.1.2). Catalysed by glucokinase: EJC50_00635, EJC50_03035, EJC50_05285, EJC50_25070, EJC50_27625.
* D-Glucose 6-phosphate <=> D-Fructose 6-phosphate (R00771, EC 5.3.1.9). Catalysed by glucose-6-phosphate isomerase: EJC50_27310.
* Lactosylceramide <=> Glucosylceramide. Lactosylceramide + H2O <=> Glucosylceramide + D-Galactose (R03355, EC 3.2.1.23). Catalysed by beta-galactosidase: EJC50_09620, EJC50_17955.
* Lactosylceramide sulfate <=> Gangliotriaosylceramide-II3 sulfate. Gangliotriaosylceramide-II3 sulfate + H2O <=> Lactosylceramide sulfate + N-Acetyl-D-galactosamine (R12963, EC 3.2.1.52). Catalysed by hexosaminidase: EJC50_27665.
* Glutathione <=> Cys-Gly. Glutathione + H2O <=> Cys-Gly + L-Glutamate (R00494, EC 3.4.19.13). Catalysed by gamma-glutamyltranspeptidase / glutathione hydrolase: EJC50_09200.
* Cys-Gly <=> Glycine + L-Cysteine. Cys-Gly + H2O <=> L-Cysteine + Glycine (R00899, EC 3.4.11.1, 3.4.13.-). Catalysed by leucyl aminopeptidase: EJC50_26060, EJC50_27010; dipeptidase D: EJC50_00475.
* Glutathione <=> (5-L-Glutamyl)-L-amino acid. Glutathione + L-Amino acid <=> Cys-Gly + (5-L-Glutamyl)-L-amino acid (R01262, EC 2.3.2.2). Catalysed by gamma-glutamyltranspeptidase / glutathione hydrolase: EJC50_09200.
* R-S-Glutathione <=> R-S-Cysteinylglycine. R-S-Glutathione + H2O <=> R-S-Cysteinylglycine + L-Glutamate (R03916, EC 2.3.2.2). Catalysed by gamma-glutamyltranspeptidase / glutathione hydrolase: EJC50_09200.
* R-S-Cysteinylglycine <=> S-Substituted L-cysteine. R-S-Cysteinylglycine + H2O <=> S-Substituted L-cysteine + Glycine (R04951, EC 3.4.11.1, 3.4.13.-). Catalysed by leucyl aminopeptidase: EJC50_26060, EJC50_27010; dipeptidase D: EJC50_00475.
* Glutathione disulfide <=> Glutathione. Hydrogen peroxide + 2 Glutathione <=> Glutathione disulfide + 2 H2O (R00274, EC 1.11.1.9). Catalysed by glutathione peroxidase: EJC50_06705, EJC50_10655, EJC50_21050.
* L-Fucose <=> L-Fuculose (R03163, EC 5.3.1.25, 5.3.1.3). Catalysed by L-fucose/D-arabinose isomerase: EJC50_23730.
* L-Fucose <=> L-Fucono-1,5-lactone. L-Fucose + NAD+ <=> L-Fucono-1,5-lactone + NADH + H+ (R08926, EC 1.1.1.122). Catalysed by D-threo-aldose 1-dehydrogenase: EJC50_26820.
* L-Fucono-1,5-lactone <=> L-Fuconate. L-Fucono-1,5-lactone + H2O <=> L-Fuconate (R10689, EC 3.1.1.120). Catalysed by L-fucono-1,5-lactonase: EJC50_24230.
* Peptide <=> L-Proline. Peptide + H2O <=> L-Proline + Peptide (R00135, EC 3.4.11.5). Catalysed by proline iminopeptidase: EJC50_09880, EJC50_16695.
